Gut microbiome atlas model msp_1257: Glycine, serine and threonine metabolism
Organism: [Clostridium] sp. CAG:921 (metagenomic species pangenome msp_1257)
5 reactions.
The model file names no subsystems; reactions are grouped by the subsystem or pathway that their identifiers have in BiGG, VMH, KEGG or MetaCyc, so a group may be only a fragment of its pathway.

1. ATP:L-aspartate 4-phosphotransferase (rxn00337), EC 2.7.2.4
   ATP + L-Aspartate + H+ <-> ADP + 4-Phospho-L-aspartate  (cytosol)

2. L-Aspartate-4-semialdehyde:NADP+ oxidoreductase (phosphorylating) (rxn01643), EC 1.2.1.11
   NADP + Phosphate + L-Aspartate4-semialdehyde <-> NADPH + 4-Phospho-L-aspartate  (cytosol)

3. Sarcosine:oxygen oxidoreductase (demethylating) (rxn00433), EC 1.5.3.1
   H2O + O2 + Sarcosine -> H2O2 + Glycine + Formaldehyde  (cytosol)

4. Glycine:2-oxoglutarate aminotransferase (rxn00275), EC 2.6.1.4
   2-Oxoglutarate + Glycine <-> L-Glutamate + Glyoxalate  (cytosol)

5. L-Cystathionine Lysteine-lyase (deaminating) (rxn00742), EC 4.4.1.1
   H2O + Cystathionine <-> NH3 + L-Cysteine + 2-Oxobutyrate  (cytosol)